1307427.5 (emmamglass/PATHGENN): Chloroalkane and chloroalkene degradation
Organism: Fusobacterium vincentii ChDC F8
3 reactions and 4 genes.
The model file names no subsystems; reactions are grouped by the subsystem or pathway that their identifiers have in BiGG, VMH, KEGG or MetaCyc, so a group may be only a fragment of its pathway.
Identifiers like mbn:Mboo_1997 are KEGG genes, often of other species, which seem to stand in for this genome's matching genes.

- Ethyne + H2O + ATP + H+ + Reducedferredoxin <-> Ethylene + ADP + Phosphate + Oxidizedferredoxin in the cytosol. Reduced Ferredoxin:Acetylene Oxidoreductase (Atp-Hydrolysing) (EC 1.18.6.1), encoded by mbn:Mboo_1997 or dwd:DSCW_30950 or fnt:HMPREF0405_00340.
- cis-3-Chloroallyl aldehyde + H2O -> cis-3-Chloroacrylic acid + 3 H+ in the cytosol. rxn06890 (EC 1.2.1.3), encoded by fnt:HMPREF0405_01251.
- 2-Chloroethanal + H2O + NAD <-> Chloroacetic acid + NADH + 2 H+ in the cytosol. Chloroacetaldehyde:NAD+ oxidoreductase (EC 1.2.1.-, 1.2.1.3), encoded by fnt:HMPREF0405_01251.